Retinol metabolism in Halogeometricum borinquense (strain ATCC 700274 / DSM 11551 / JCM 10706 / PR3)
Subsystem of Path2Models BMID000000141897, a genome-scale metabolic model of Halogeometricum borinquense (strain ATCC 700274 / DSM 11551 / JCM 10706 / PR3). It holds 2 reactions and 2 genes.
The model assigns no subsystems; reactions are grouped by the KEGG pathway of their KEGG reaction, so a group may be only a fragment of its pathway. Arrows are two-way because the pipeline did not curate directions.

1. retinol:NAD+ oxidoreductase (MNXR4592_i), EC 1.1.1.1, 1.1.1.105
   H(+) + NADH(2-) + retinal <=> all-trans-retinol + NAD(+)  (intracellular)
   Genes: HBOR_RS17065 or HBOR_RS18805

2. retinol: NADP+ oxidoreductase (MNXR4593_i), EC 1.1.1.-, 1.1.1.105, 1.1.1.300
   H(+) + retinal + NADPH <=> all-trans-retinol + NADP(+)  (intracellular)
   Genes: HBOR_RS17065 or HBOR_RS18805

Genes: HBOR_RS17065, HBOR_RS18805